One subsystem of AGORA2 Cutibacterium acnes HL005PA1, a genome-scale metabolic model of Cutibacterium acnes HL005PA1, version 2.01: 5 reactions and 9 genes.

reaction | equation | compartment | EC | gene rule | PMID
Alanyl Aminopeptidase (Cys-Gly) | L-cysteinylglycine + H2O → L-cysteine + Glycine | cytosol | 3.4.11.1, 3.4.11.2, 3.4.11.23, 3.4.13.-, 3.4.13.18 | (HMPREF9594_RS00525 or HMPREF9594_RS07110) or HMPREF9594_RS00680 or (HMPREF9594_RS05980 or HMPREF9594_RS05985) or (HMPREF9594_RS05985 or HMPREF9594_RS05980) or WP_002515519.1 | -
Gamma-Glutamylcysteine Synthetase | ATP + L-cysteine + L-glutamate → ADP + gamma-L-Glutamyl-L-cysteine + H+ + phosphate | cytosol | 6.3.2.2 | - | -
Glutathione Synthetase | ATP + gamma-L-Glutamyl-L-cysteine + Glycine → ADP + Reduced glutathione + H+ + phosphate | cytosol | 6.3.2.3 | - | -
Gamma-glutamyltransferase | L-cysteinylglycine + L-glutamate → Reduced glutathione + H2O | cytosol | 2.3.2.2 | - | -
trypanothione:hydroperoxide oxidoreductase | N1,N8-Bis(glutathionyl)spermidine + Hydroperoxide ⇌ H2O + ROH + Trypanothione disulfide | cytosol | - | WP_002516758.1 or WP_002542563.1 or WP_002514430.1 | -

Subsystem: Glutathione metabolism